Transport, periplasmatic in Escherichia coli STEC S1191 (part 3 of 6)
Subsystem of AGORA2 Escherichia coli STEC S1191, a genome-scale metabolic model of Escherichia coli STEC S1191, version 2.01. It holds 1146 reactions.

373. cerivastatin-M1 diffusion extracellular to periplasm (CRVSM1tex)
   cerivastatin-M1 [extracellular space] <=> cerivastatin-M1 [periplasm]

374. beta-glucuronidase reaction product export cerivastatin-M23, periplasmatic (CRVSM23tepp)
   cerivastatin-M23 [cytosol] => cerivastatin-M23 [periplasm]

375. cerivastatin-M23 diffusion extracellular to periplasm (CRVSM23tex)
   cerivastatin-M23 [extracellular space] <=> cerivastatin-M23 [periplasm]

376. cytosine diffusion extracellular to periplasm (CSNtex)
   cytosine [extracellular space] <=> cytosine [periplasm]

377. cytosine transport in via proton symport, periplasmatic (CSNt2pp)
   cytosine [periplasm] + H+ [periplasm] => cytosine [cytosol] + H+ [cytosol]

378. crotonobetaine diffusion extracellular to periplasm (CTBTtex)
   crotonobetaine [extracellular space] <=> crotonobetaine [periplasm]

379. Crotonobetaine transport, periplasmatic (CTBTtpp)
   crotonobetaine [cytosol] => crotonobetaine [periplasm]

380. Cu2+ diffusion extracellular to periplasm (CU2tex)
   Cu2+ [extracellular space] <=> Cu2+ [periplasm]

381. Copper transport via ABC system, periplasmatic (Cuabcpp)
   ATP [cytosol] + Cu2+ [periplasm] + H2O [cytosol] => ADP [cytosol] + Cu2+ [cytosol] + H+ [cytosol] + phosphate [cytosol]

382. Copper export via ATPase, periplasmatic (Cut1pp)
   ATP [cytosol] + Cu2+ [cytosol] + H2O [cytosol] => ADP [cytosol] + Cu2+ [periplasm] + H+ [cytosol] + phosphate [cytosol]

383. cerivastatin-M1-glucuronide diffusion extracellular to periplasm (CVM1GLUCtex)
   cerivastatin-M1-glucuronide [extracellular space] <=> cerivastatin-M1-glucuronide [periplasm]

384. Glucuronate transport in via proton symport cerivastatin-M1-glucuronide, periplasmatic (CVM1GLUCt2pp)
   cerivastatin-M1-glucuronide [periplasm] + H+ [periplasm] => cerivastatin-M1-glucuronide [cytosol] + H+ [cytosol]

385. cerivastatin-M23-glucuronide diffusion extracellular to periplasm (CVM23GLUCtex)
   cerivastatin-M23-glucuronide [extracellular space] <=> cerivastatin-M23-glucuronide [periplasm]

386. Glucuronate transport in via proton symport cerivastatin-M23-glucuronide, periplasmatic (CVM23GLUCt2pp)
   cerivastatin-M23-glucuronide [periplasm] + H+ [periplasm] => cerivastatin-M23-glucuronide [cytosol] + H+ [cytosol]

387. Cyanate diffusion extracellular to periplasm (CYNTtex)
   Cyanate [extracellular space] <=> Cyanate [periplasm]

388. Cyanate transport via proton symport, periplasmatic (CYNTt2pp)
   Cyanate [periplasm] + H+ [periplasm] => Cyanate [cytosol] + H+ [cytosol]

389. Cytidine diffusion extracellular to periplasm (CYTDtex)
   Cytidine [extracellular space] <=> Cytidine [periplasm]

390. cytidine transport in via proton symport, periplasmatic (CYTDt2pp)
   Cytidine [periplasm] + H+ [periplasm] => Cytidine [cytosol] + H+ [cytosol]

391. Cytidine Transport in via Sodium Symport, periplasmatic (CYTDt4pp)
   Cytidine [periplasm] + Sodium [periplasm] => Cytidine [cytosol] + Sodium [cytosol]

392. Clonazepam diffusion extracellular to periplasm (CZPtex)
   Clonazepam [extracellular space] <=> Clonazepam [periplasm]

393. Deaminated Amiodarone Glucuronide (M14) diffusion extracellular to periplasm (DAA_GLCtex)
   Deaminated Amiodarone Glucuronide (M14) [extracellular space] <=> Deaminated Amiodarone Glucuronide (M14) [periplasm]

394. Glucuronate transport in via proton symport Deaminated Amiodarone Glucuronide (M14), periplasmatic (DAA_GLCt2pp)
   Deaminated Amiodarone Glucuronide (M14) [periplasm] + H+ [periplasm] => Deaminated Amiodarone Glucuronide (M14) [cytosol] + H+ [cytosol]

395. beta-glucuronidase reaction product export Deaminated Amiodarone (M5), periplasmatic (DAAtepp)
   Deaminated Amiodarone (M5) [cytosol] => Deaminated Amiodarone (M5) [periplasm]

396. Deaminated Amiodarone (M5) diffusion extracellular to periplasm (DAAtex)
   Deaminated Amiodarone (M5) [extracellular space] <=> Deaminated Amiodarone (M5) [periplasm]

397. 2-deoxyadenosine diffusion extracellular to periplasm (DAD_2tex)
   2-deoxyadenosine [extracellular space] <=> 2-deoxyadenosine [periplasm]

398. deoxyadenosine transport in via proton symport reversible, periplasmatic (DADNt2rpp)
   2-deoxyadenosine [periplasm] + H+ [periplasm] <=> 2-deoxyadenosine [cytosol] + H+ [cytosol]

399. Diclofenac Acyl Glucuronide diffusion extracellular to periplasm (DCF_GLCtex)
   Diclofenac Acyl Glucuronide [extracellular space] <=> Diclofenac Acyl Glucuronide [periplasm]

400. Glucuronate transport in via proton symport Diclofenac Acyl Glucuronide, periplasmatic (DCF_GLCt2pp)
   Diclofenac Acyl Glucuronide [periplasm] + H+ [periplasm] => Diclofenac Acyl Glucuronide [cytosol] + H+ [cytosol]

401. beta-glucuronidase reaction product export Diclofenac, periplasmatic (DCFtepp)
   Diclofenac [cytosol] => Diclofenac [periplasm]

402. Diclofenac diffusion extracellular to periplasm (DCFtex)
   Diclofenac [extracellular space] <=> Diclofenac [periplasm]

403. Deoxycytidine diffusion extracellular to periplasm (DCYTtex)
   Deoxycytidine [extracellular space] <=> Deoxycytidine [periplasm]

404. deoxycytidine transport in via proton symport reversible, periplasmatic (DCYTt2rpp)
   Deoxycytidine [periplasm] + H+ [periplasm] <=> Deoxycytidine [cytosol] + H+ [cytosol]

405. Di-N-Desethylamiodarone Glucuronide Conjugate (DDEA_Glc)  diffusion extracellular to periplasm (DDEA_GLCtex)
   Di-N-Desethylamiodarone Glucuronide Conjugate (DDEA_Glc) [extracellular space] <=> Di-N-Desethylamiodarone Glucuronide Conjugate (DDEA_Glc) [periplasm]

406. Glucuronate transport in via proton symport Di-N-Desethylamiodarone Glucuronide Conjugate (DDEA_Glc), periplasmatic (DDEA_GLCt2pp)
   Di-N-Desethylamiodarone Glucuronide Conjugate (DDEA_Glc) [periplasm] + H+ [periplasm] => Di-N-Desethylamiodarone Glucuronide Conjugate (DDEA_Glc) [cytosol] + H+ [cytosol]

407. beta-glucuronidase reaction product export Di-N-Desethylamiodarone (DDEA), periplasmatic (DDEAtepp)
   Di-N-Desethylamiodarone (DDEA) [cytosol] => Di-N-Desethylamiodarone (DDEA) [periplasm]

408. Di-N-Desethylamiodarone (DDEA)  diffusion extracellular to periplasm (DDEAtex)
   Di-N-Desethylamiodarone (DDEA) [extracellular space] <=> Di-N-Desethylamiodarone (DDEA) [periplasm]

409. Desmethylastemozole Glucuronide diffusion extracellular to periplasm (DES_ASTZL_GLCtex)
   Desmethylastemozole Glucuronide [extracellular space] <=> Desmethylastemozole Glucuronide [periplasm]

410. Glucuronate transport in via proton symport Desmethylastemozole Glucuronide, periplasmatic (DES_ASTZL_GLCt2pp)
   Desmethylastemozole Glucuronide [periplasm] + H+ [periplasm] => Desmethylastemozole Glucuronide [cytosol] + H+ [cytosol]

411. beta-glucuronidase reaction product export Desmethylastemizole, periplasmatic (DES_ASTZLtepp)
   Desmethylastemizole [cytosol] => Desmethylastemizole [periplasm]

412. Desmethylastemizole diffusion extracellular to periplasm (DES_ASTZLtex)
   Desmethylastemizole [extracellular space] <=> Desmethylastemizole [periplasm]

413. Gemcitabine diffusion extracellular to periplasm (DFDCYTDtex)
   Gemcitabine [extracellular space] <=> Gemcitabine [periplasm]

414. Cytidine Deaminase (Gemcitabine), periplasmatic (DFDCYTDDepp)
   Gemcitabine + H2O + H+ => 2,2-Difluorodeoxyuridine + Ammonium  (periplasm)

415. 2,2-Difluorodeoxyuridine diffusion extracellular to periplasm (DFDURItex)
   2,2-Difluorodeoxyuridine [extracellular space] <=> 2,2-Difluorodeoxyuridine [periplasm]

416. Deoxyguanosine diffusion extracellular to periplasm (DGSNtex)
   Deoxyguanosine [extracellular space] <=> Deoxyguanosine [periplasm]

417. deoxyguanosine transport in via proton symport, periplasmatic (DGSNt2pp)
   Deoxyguanosine [periplasm] + H+ [periplasm] => Deoxyguanosine [cytosol] + H+ [cytosol]

418. 2,3-dihydroxicinnamic acid diffusion extracellular to periplasm (DHCINNMtex)
   2,3-dihydroxicinnamic acid [extracellular space] <=> 2,3-dihydroxicinnamic acid [periplasm]

419. 2,3-dihydroxicinnamic acid transport in via proton symport reversible, periplasmatic (DHCINNMt2rpp)
   2,3-dihydroxicinnamic acid [periplasm] + H+ [periplasm] <=> 2,3-dihydroxicinnamic acid [cytosol] + H+ [cytosol]

420. 3-(2,3-Dihydroxyphenyl)propanoate diffusion extracellular to periplasm (DHPPPNtex)
   3-(2,3-Dihydroxyphenyl)propanoate [extracellular space] <=> 3-(2,3-Dihydroxyphenyl)propanoate [periplasm]

421. 3-(2,3-Dihydroxyphenyl)propanoate transport in via proton symport reversible, periplasmatic (DHPPPNt2rpp)
   3-(2,3-Dihydroxyphenyl)propanoate [periplasm] + H+ [periplasm] <=> 3-(2,3-Dihydroxyphenyl)propanoate [cytosol] + H+ [cytosol]

422. Digoxin 16-Glucuronide diffusion extracellular to periplasm (DIGOXIN_GLCtex)
   Digoxin 16-Glucuronide [extracellular space] <=> Digoxin 16-Glucuronide [periplasm]

423. Glucuronate transport in via proton symport Digoxin 16-Glucuronide, periplasmatic (DIGOXIN_GLCt2pp)
   Digoxin 16-Glucuronide [periplasm] + H+ [periplasm] => Digoxin 16-Glucuronide [cytosol] + H+ [cytosol]

424. beta-glucuronidase reaction product export Digoxin, periplasmatic (DIGOXINtepp)
   Digoxin [cytosol] => Digoxin [periplasm]

425. Digoxin diffusion extracellular to periplasm (DIGOXINtex)
   Digoxin [extracellular space] <=> Digoxin [periplasm]

426. Deoxyinosine diffusion extracellular to periplasm (DINtex)
   Deoxyinosine [extracellular space] <=> Deoxyinosine [periplasm]

427. deoxyinosine transport in via proton symport, periplasmatic (DINSt2pp)
   Deoxyinosine [periplasm] + H+ [periplasm] => Deoxyinosine [cytosol] + H+ [cytosol]

428. Deleobuvir Glucuronide diffusion extracellular to periplasm (DLB_GLCtex)
   Deleobuvir Glucuronide [extracellular space] <=> Deleobuvir Glucuronide [periplasm]

429. Glucuronate transport in via proton symport Deleobuvir Glucuronide, periplasmatic (DLB_GLCt2pp)
   Deleobuvir Glucuronide [periplasm] + H+ [periplasm] => Deleobuvir Glucuronide [cytosol] + H+ [cytosol]

430. beta-glucuronidase reaction product export Deleobuvir, periplasmatic (DLBtepp)
   Deleobuvir [cytosol] => Deleobuvir [periplasm]

431. Deleobuvir diffusion extracellular to periplasm (DLBtex)
   Deleobuvir [extracellular space] <=> Deleobuvir [periplasm]

432. Dimethylamine diffusion extracellular to periplasm (DMAtex)
   Dimethylamine [extracellular space] <=> Dimethylamine [periplasm]

433. Dimethylamine transport via proton symport, reversible, periplasmatic (DMAt2rpp)
   Dimethylamine [periplasm] + H+ [periplasm] <=> Dimethylamine [cytosol] + H+ [cytosol]

434. Dimethyl sulfoxide diffusion extracellular to periplasm (DMSOtex)
   Dimethyl sulfoxide [extracellular space] <=> Dimethyl sulfoxide [periplasm]

435. Dimethyl sulfide diffusion extracellular to periplasm (DMStex)
   Dimethyl sulfide [extracellular space] <=> Dimethyl sulfide [periplasm]

436. beta-glucuronidase reaction product export 5-O-Desmethyl Donepezil, periplasmatic (DNPZ_5DEStepp)
   5-O-Desmethyl Donepezil [cytosol] => 5-O-Desmethyl Donepezil [periplasm]

437. 5-O-Desmethyl Donepezil diffusion extracellular to periplasm (DNPZ_5DEStex)
   5-O-Desmethyl Donepezil [extracellular space] <=> 5-O-Desmethyl Donepezil [periplasm]

438. beta-glucuronidase reaction product export 6-O-Desmethyldonepezil, periplasmatic (DNPZ_6DEStepp)
   6-O-Desmethyldonepezil [cytosol] => 6-O-Desmethyldonepezil [periplasm]

439. 6-O-Desmethyldonepezil diffusion extracellular to periplasm (DNPZ_6DEStex)
   6-O-Desmethyldonepezil [extracellular space] <=> 6-O-Desmethyldonepezil [periplasm]

440. Donepezil Metabolite M11 diffusion extracellular to periplasm (DNPZ_M11tex)
   Donepezil Metabolite M11 [extracellular space] <=> Donepezil Metabolite M11 [periplasm]

441. Glucuronate transport in via proton symport Donepezil Metabolite M11, periplasmatic (DNPZ_M11t2pp)
   Donepezil Metabolite M11 [periplasm] + H+ [periplasm] => Donepezil Metabolite M11 [cytosol] + H+ [cytosol]

442. Donepezil Metabolite M12 diffusion extracellular to periplasm (DNPZ_M12tex)
   Donepezil Metabolite M12 [extracellular space] <=> Donepezil Metabolite M12 [periplasm]

443. Glucuronate transport in via proton symport Donepezil Metabolite M12, periplasmatic (DNPZ_M12t2pp)
   Donepezil Metabolite M12 [periplasm] + H+ [periplasm] => Donepezil Metabolite M12 [cytosol] + H+ [cytosol]

444. Donepezil Metabolite M13 diffusion extracellular to periplasm (DNPZ_M13tex)
   Donepezil Metabolite M13 [extracellular space] <=> Donepezil Metabolite M13 [periplasm]

445. Glucuronate transport in via proton symport Donepezil Metabolite M13, periplasmatic (DNPZ_M13t2pp)
   Donepezil Metabolite M13 [periplasm] + H+ [periplasm] => Donepezil Metabolite M13 [cytosol] + H+ [cytosol]

446. Donepezil Metabolite M14 diffusion extracellular to periplasm (DNPZ_M14tex)
   Donepezil Metabolite M14 [extracellular space] <=> Donepezil Metabolite M14 [periplasm]

447. Glucuronate transport in via proton symport Donepezil Metabolite M14, periplasmatic (DNPZ_M14t2pp)
   Donepezil Metabolite M14 [periplasm] + H+ [periplasm] => Donepezil Metabolite M14 [cytosol] + H+ [cytosol]

448. beta-glucuronidase reaction product export Donepezil Metabolite M9, periplasmatic (DNPZ_M9tepp)
   Donepezil Metabolite M9 [cytosol] => Donepezil Metabolite M9 [periplasm]

449. Donepezil Metabolite M9 diffusion extracellular to periplasm (DNPZ_M9tex)
   Donepezil Metabolite M9 [extracellular space] <=> Donepezil Metabolite M9 [periplasm]

450. Etravarine Dihydroxylated Glucuronide diffusion extracellular to periplasm (DOH_ETR_GLCtex)
   Etravarine Dihydroxylated Glucuronide [extracellular space] <=> Etravarine Dihydroxylated Glucuronide [periplasm]

451. Glucuronate transport in via proton symport Etravarine Dihydroxylated Glucuronide, periplasmatic (DOH_ETR_GLCt2pp)
   Etravarine Dihydroxylated Glucuronide [periplasm] + H+ [periplasm] => Etravarine Dihydroxylated Glucuronide [cytosol] + H+ [cytosol]

452. beta-glucuronidase reaction product export Etravarine Dihydroxylated (M4  M5  M6), periplasmatic (DOH_ETRtepp)
   Etravarine Dihydroxylated (M4, M5, M6) [cytosol] => Etravarine Dihydroxylated (M4, M5, M6) [periplasm]

453. Etravarine Dihydroxylated (M4, M5, M6) diffusion extracellular to periplasm (DOH_ETRtex)
   Etravarine Dihydroxylated (M4, M5, M6) [extracellular space] <=> Etravarine Dihydroxylated (M4, M5, M6) [periplasm]

454. Dihydroxyvoriconazole Glucuronide diffusion extracellular to periplasm (DOH_VCZ_GLCtex)
   Dihydroxyvoriconazole Glucuronide [extracellular space] <=> Dihydroxyvoriconazole Glucuronide [periplasm]

455. Glucuronate transport in via proton symport Dihydroxyvoriconazole Glucuronide, periplasmatic (DOH_VCZ_GLCt2pp)
   Dihydroxyvoriconazole Glucuronide [periplasm] + H+ [periplasm] => Dihydroxyvoriconazole Glucuronide [cytosol] + H+ [cytosol]

456. beta-glucuronidase reaction product export Dihydroxyvoriconazole, periplasmatic (DOH_VCZtepp)
   Dihydroxyvoriconazole [cytosol] => Dihydroxyvoriconazole [periplasm]

457. Dihydroxyvoriconazole diffusion extracellular to periplasm (DOH_VCZtex)
   Dihydroxyvoriconazole [extracellular space] <=> Dihydroxyvoriconazole [periplasm]

458. 2-deoxy-D-ribose diffusion extracellular to periplasm (DRIBtex)
   2-deoxy-D-ribose [extracellular space] <=> 2-deoxy-D-ribose [periplasm]

459. Deoxyribose transport via ABC system, periplasmatic (DRIBabcpp)
   ATP [cytosol] + 2-deoxy-D-ribose [periplasm] + H2O [cytosol] => ADP [cytosol] + 2-deoxy-D-ribose [cytosol] + H+ [cytosol] + phosphate [cytosol]

460. Deoxyuridine diffusion extracellular to periplasm (DURItex)
   Deoxyuridine [extracellular space] <=> Deoxyuridine [periplasm]

461. deoxyuridine transport in via proton symport, periplasmatic (DURIt2pp)
   Deoxyuridine [periplasm] + H+ [periplasm] => Deoxyuridine [cytosol] + H+ [cytosol]

462. Dextrorphan O-Glucuronide diffusion extracellular to periplasm (DXO_GLCtex)
   Dextrorphan O-Glucuronide [extracellular space] <=> Dextrorphan O-Glucuronide [periplasm]

463. Glucuronate transport in via proton symport Dextrorphan O-Glucuronide, periplasmatic (DXO_GLCt2pp)
   Dextrorphan O-Glucuronide [periplasm] + H+ [periplasm] => Dextrorphan O-Glucuronide [cytosol] + H+ [cytosol]

464. beta-glucuronidase reaction product export Dextrorphan, periplasmatic (DXOtepp)
   Dextrorphan [cytosol] => Dextrorphan [periplasm]

465. Dextrorphan diffusion extracellular to periplasm (DXOtex)
   Dextrorphan [extracellular space] <=> Dextrorphan [periplasm]

466. Efavirenz Glucuronide diffusion extracellular to periplasm (EFV_GLCtex)
   Efavirenz Glucuronide [extracellular space] <=> Efavirenz Glucuronide [periplasm]

467. Glucuronate transport in via proton symport Efavirenz Glucuronide, periplasmatic (EFV_GLCt2pp)
   Efavirenz Glucuronide [periplasm] + H+ [periplasm] => Efavirenz Glucuronide [cytosol] + H+ [cytosol]

468. beta-glucuronidase reaction product export Efavirenz, periplasmatic (EFVtepp)
   Efavirenz [cytosol] => Efavirenz [periplasm]

469. Efavirenz diffusion extracellular to periplasm (EFVtex)
   Efavirenz [extracellular space] <=> Efavirenz [periplasm]

470. Eltrombopag Glucuronide (M2) diffusion extracellular to periplasm (ELTR_GLCtex)
   Eltrombopag Glucuronide (M2) [extracellular space] <=> Eltrombopag Glucuronide (M2) [periplasm]

471. Glucuronate transport in via proton symport Eltrombopag Glucuronide (M2), periplasmatic (ELTR_GLCt2pp)
   Eltrombopag Glucuronide (M2) [periplasm] + H+ [periplasm] => Eltrombopag Glucuronide (M2) [cytosol] + H+ [cytosol]

472. Eltrombopag M3 (Glucuronide Conjugate) diffusion extracellular to periplasm (ELTR_M3tex)
   Eltrombopag M3 (Glucuronide Conjugate) [extracellular space] <=> Eltrombopag M3 (Glucuronide Conjugate) [periplasm]

473. Glucuronate transport in via proton symport Eltrombopag M3 (Glucuronide Conjugate), periplasmatic (ELTR_M3t2pp)
   Eltrombopag M3 (Glucuronide Conjugate) [periplasm] + H+ [periplasm] => Eltrombopag M3 (Glucuronide Conjugate) [cytosol] + H+ [cytosol]

474. Eltrombopag M4 (Glucuronide Conjugate) diffusion extracellular to periplasm (ELTR_M4tex)
   Eltrombopag M4 (Glucuronide Conjugate) [extracellular space] <=> Eltrombopag M4 (Glucuronide Conjugate) [periplasm]

475. Glucuronate transport in via proton symport Eltrombopag M4 (Glucuronide Conjugate), periplasmatic (ELTR_M4t2pp)
   Eltrombopag M4 (Glucuronide Conjugate) [periplasm] + H+ [periplasm] => Eltrombopag M4 (Glucuronide Conjugate) [cytosol] + H+ [cytosol]

476. beta-glucuronidase reaction product export Eltrombopag, periplasmatic (ELTRtepp)
   Eltrombopag [cytosol] => Eltrombopag [periplasm]

477. Eltrombopag diffusion extracellular to periplasm (ELTRtex)
   Eltrombopag [extracellular space] <=> Eltrombopag [periplasm]

478. 17beta-estradiol 3-glucosiduronic acid diffusion extracellular to periplasm (ESTRADIOLGLCtex)
   17beta-estradiol 3-glucosiduronic acid [extracellular space] <=> 17beta-estradiol 3-glucosiduronic acid [periplasm]

479. Glucuronate transport in via proton symport estradiol-17-glucuronide, periplasmatic (ESTRADIOLGLCt2ipp)
   17beta-estradiol 3-glucosiduronic acid [periplasm] + H+ [periplasm] => 17beta-estradiol 3-glucosiduronic acid [cytosol] + H+ [cytosol]

480. beta-glucuronidase reaction product export estradiol, periplasmatic (ESTRADIOLtepp)
   Estradiol c [cytosol] => Estradiol c [periplasm]

481. estradiol diffusion extracellular to periplasm (ESTRADIOLtex)
   Estradiol c [extracellular space] <=> Estradiol c [periplasm]

482. 16-Glucuronide-estriol diffusion extracellular to periplasm (ESTRIOLGLCtex)
   16-Glucuronide-estriol [extracellular space] <=> 16-Glucuronide-estriol [periplasm]

483. Glucuronate transport in via proton symport estriol-16-glucuronide, periplasmatic (ESTRIOLGLCt2pp)
   16-Glucuronide-estriol [periplasm] + H+ [periplasm] => 16-Glucuronide-estriol [cytosol] + H+ [cytosol]

484. beta-glucuronidase reaction product export estriol, periplasmatic (ESTRIOLtepp)
   Estriol c [cytosol] => Estriol c [periplasm]

485. estriol diffusion extracellular to periplasm (ESTRIOLtex)
   Estriol c [extracellular space] <=> Estriol c [periplasm]

486. estrone 3-glucosiduronic acid diffusion extracellular to periplasm (ESTRONEGLCtex)
   estrone 3-glucosiduronic acid [extracellular space] <=> estrone 3-glucosiduronic acid [periplasm]

487. Glucuronate transport in via proton symport Estrone-3-glucuronide, periplasmatic (ESTRONEGLCt2pp)
   estrone 3-glucosiduronic acid [periplasm] + H+ [periplasm] => estrone 3-glucosiduronic acid [cytosol] + H+ [cytosol]

488. estrone diffusion extracellular to periplasm (ESTRONEtex)
   Estrone cytosol [extracellular space] <=> Estrone cytosol [periplasm]

489. beta-glucuronidase reaction product export estrone, periplasmatic (ESTRONEtpp)
   Estrone cytosol [cytosol] => Estrone cytosol [periplasm]

490. etha[c] diffusion extracellular to periplasm (ETHAtex)
   Ethanolamine [extracellular space] <=> Ethanolamine [periplasm]

491. Ethanolamine transport in via proton symport, periplasmatic (ETHAt2pp)
   Ethanolamine [periplasm] + H+ [periplasm] => Ethanolamine [cytosol] + H+ [cytosol]

492. ethanesulfonate diffusion extracellular to periplasm (ETHSO3tex)
   ethanesulfonate [extracellular space] <=> ethanesulfonate [periplasm]

493. ethanesulfonate transport via ABC system, periplasmatic (ETHSO3abcpp)
   ATP [cytosol] + ethanesulfonate [periplasm] + H2O [cytosol] => ADP [cytosol] + ethanesulfonate [cytosol] + H+ [cytosol] + phosphate [cytosol]

494. ethanol diffusion extracellular to periplasm (ETOHtex)
   Ethanol [extracellular space] <=> Ethanol [periplasm]

495. ethanol reversible transport via proton symport, periplasmatic (ETOHt2rpp)
   Ethanol [periplasm] + H+ [periplasm] <=> Ethanol [cytosol] + H+ [cytosol]

496. Ezetimibe Glucuronide diffusion extracellular to periplasm (EZTMB_GLCtex)
   Ezetimibe Glucuronide [extracellular space] <=> Ezetimibe Glucuronide [periplasm]

497. Glucuronate transport in via proton symport Ezetimibe Glucuronide, periplasmatic (EZTMB_GLCt2pp)
   Ezetimibe Glucuronide [periplasm] + H+ [periplasm] => Ezetimibe Glucuronide [cytosol] + H+ [cytosol]

498. beta-glucuronidase reaction product export Ezetimibe, periplasmatic (EZTMBtepp)
   Ezetimibe [cytosol] => Ezetimibe [periplasm]

499. Ezetimibe diffusion extracellular to periplasm (EZTMBtex)
   Ezetimibe [extracellular space] <=> Ezetimibe [periplasm]

500. formaldehyde diffusion extracellular to periplasm (FALDtex)
   formaldehyde [extracellular space] <=> formaldehyde [periplasm]

501. Free Diffusion, periplasmatic (r1421pp)
   formaldehyde [periplasm] <=> formaldehyde [cytosol]

502. 5-Fluorocytosine diffusion extracellular to periplasm (FCSNtex)
   5-Fluorocytosine [extracellular space] <=> 5-Fluorocytosine [periplasm]

503. 5-fluorocytosine transport via Faciliated Diffusion, periplasmatic (FCSNtpp)
   5-Fluorocytosine [periplasm] <=> 5-Fluorocytosine [cytosol]

504. Fe2+ diffusion extracellular to periplasm (FE2tex)
   Fe2+ [extracellular space] <=> Fe2+ [periplasm]

505. iron (II) transport via ABC system, periplasmatic (FE2abcpp)
   ATP [cytosol] + Fe2+ [periplasm] + H2O [cytosol] => ADP [cytosol] + Fe2+ [cytosol] + H+ [cytosol] + phosphate [cytosol]

506. Fe3+ diffusion extracellular to periplasm (FE3tex)
   Fe3+ [extracellular space] <=> Fe3+ [periplasm]

507. iron (III) transport via ABC system, periplasmatic (FE3abcpp), EC 3.6.3.30
   ATP [cytosol] + Fe3+ [periplasm] + H2O [cytosol] => ADP [cytosol] + Fe3+ [cytosol] + H+ [cytosol] + phosphate [cytosol]

508. iron III transport, periplasmatic (FE3t4pp)
   Fe3+ [periplasm] => Fe3+ [cytosol]

509. Ferrichrome diffusion extracellular to periplasm (FECRMtex)
   Ferrichrome [extracellular space] <=> Ferrichrome [periplasm]

510. Ferrichrome transport via ABC module, periplasmatic (FECRMabcpp), EC 3.6.3.34
   ATP [cytosol] + Ferrichrome [periplasm] + H2O [cytosol] => ADP [cytosol] + Ferrichrome [cytosol] + H+ [cytosol] + phosphate [cytosol]

511. Folate secretion, periplasmatic (FOLtepp)
   Folate [cytosol] => Folate [periplasm]

512. Folate diffusion extracellular to periplasm (FOLtex)
   Folate [extracellular space] <=> Folate [periplasm]

513. Formate diffusion extracellular to periplasm (FORtex)
   Formate [extracellular space] <=> Formate [periplasm]

514. formate transport in via proton symport, periplasmatic (FORt2rpp)
   Formate [periplasm] + H+ [periplasm] <=> Formate [cytosol] + H+ [cytosol]

515. D-Fructuronate diffusion extracellular to periplasm (FRUURtex)
   D-Fructuronate [extracellular space] <=> D-Fructuronate [periplasm]

516. D-fructuronate transport via proton symport, reversible, periplasmatic (FRUURt2rpp)
   D-Fructuronate [periplasm] + H+ [periplasm] <=> D-Fructuronate [cytosol] + H+ [cytosol]

517. D-Fructose diffusion extracellular to periplasm (FRUtex)
   D-Fructose [extracellular space] <=> D-Fructose [periplasm]

518. D-fructose transport via PEP:Pyr PTS, periplasmatic (FRUptspp)
   D-Fructose [periplasm] + Phosphoenolpyruvate [cytosol] => D-Fructose 1-phosphate [cytosol] + Pyruvate [cytosol]

519. L-Fucose 1-phosphate diffusion extracellular to periplasm (FUC1P_Ltex)
   L-Fucose 1-phosphate [extracellular space] <=> L-Fucose 1-phosphate [periplasm]

520. Fucose 1-phosphate transport via phosphate antiport, periplasmatic (F1PPtpp)
   L-Fucose 1-phosphate [periplasm] + 2 phosphate [cytosol] <=> L-Fucose 1-phosphate [cytosol] + 2 phosphate [periplasm]

521. Fumarate diffusion extracellular to periplasm (FUMtex)
   Fumarate [extracellular space] <=> Fumarate [periplasm]

522. Fumarate transport via proton symport (2 H), periplasmatic (FUMt2_2pp)
   Fumarate [periplasm] + 2 H+ [periplasm] => Fumarate [cytosol] + 2 H+ [cytosol]

523. Fumarate transport via diffusion, periplasmatic (FUMtpp)
   Fumarate [cytosol] <=> Fumarate [periplasm]

524. fumarate irreversible transport via symport, periplasmatic (FUMt2pp)
   Fumarate [periplasm] + H+ [periplasm] => Fumarate [cytosol] + H+ [cytosol]

525. fluvstatin-glucuronide diffusion extracellular to periplasm (FVSGLUCtex)
   fluvstatin-glucuronide [extracellular space] <=> fluvstatin-glucuronide [periplasm]

526. Glucuronate transport in via proton symport fluvstatin-glucuronide, periplasmatic (FVSGLUCt2pp)
   fluvstatin-glucuronide [periplasm] + H+ [periplasm] => fluvstatin-glucuronide [cytosol] + H+ [cytosol]

527. des-isopropyl-dihydro-fluvastatin-tetranor-glucuronide diffusion extracellular to periplasm (FVSTETGLUtex)
   des-isopropyl-dihydro-fluvastatin-tetranor-glucuronide [extracellular space] <=> des-isopropyl-dihydro-fluvastatin-tetranor-glucuronide [periplasm]

528. Glucuronate transport in via proton symport des-isopropyl-dihydro-fluvastatin-tetranor-glucuronide, periplasmatic (FVSTETGLUt2pp)
   des-isopropyl-dihydro-fluvastatin-tetranor-glucuronide [periplasm] + H+ [periplasm] => des-isopropyl-dihydro-fluvastatin-tetranor-glucuronide [cytosol] + H+ [cytosol]

529. beta-glucuronidase reaction product export des-isopropyl-dihydro-fluvastatin-tetranor, periplasmatic (FVSTETtepp)
   des-isopropyl-dihydro-fluvastatin-tetranor [cytosol] => des-isopropyl-dihydro-fluvastatin-tetranor [periplasm]

530. des-isopropyl-dihydro-fluvastatin-tetranor diffusion extracellular to periplasm (FVSTETtex)
   des-isopropyl-dihydro-fluvastatin-tetranor [extracellular space] <=> des-isopropyl-dihydro-fluvastatin-tetranor [periplasm]

531. beta-glucuronidase reaction product export fluvastatin, periplasmatic (FVStepp)
   fluvastatin [cytosol] => fluvastatin [periplasm]

532. fluvastatin diffusion extracellular to periplasm (FVStex)
   fluvastatin [extracellular space] <=> fluvastatin [periplasm]

533. D-Glucose 6-phosphate diffusion extracellular to periplasm (G6Ptex)
   D-Glucose 6-phosphate [extracellular space] <=> D-Glucose 6-phosphate [periplasm]

534. Glucose-6-phosphate transport via phosphate antiport, periplasmatic (G6Pt6_2pp)
   D-Glucose 6-phosphate [periplasm] + 2 phosphate [cytosol] => D-Glucose 6-phosphate [cytosol] + 2 phosphate [periplasm]

535. D-Galactonate diffusion extracellular to periplasm (GALCTN_Dtex)
   D-Galactonate [extracellular space] <=> D-Galactonate [periplasm]

536. D-galactonate transport via proton symport, reversible, periplasmatic (GALCTNt2rpp)
   D-Galactonate [periplasm] + H+ [periplasm] <=> D-Galactonate [cytosol] + H+ [cytosol]

537. D-Galactarate diffusion extracellular to periplasm (GALCT_Dtex)
   D-Galactarate [extracellular space] <=> D-Galactarate [periplasm]

538. galactarate transport in via proton symport, periplasmatic (GALACtpp)
   D-Galactarate [periplasm] + H+ [periplasm] <=> D-Galactarate [cytosol] + H+ [cytosol]

539. galactitol diffusion extracellular to periplasm (GALTtex)
   galactitol [extracellular space] <=> galactitol [periplasm]

540. Galactitol transport via PEP:Pyr PTS, periplasmatic (GALTptspp)
   galactitol [periplasm] + Phosphoenolpyruvate [cytosol] => Galactitol 1-phosphate [cytosol] + Pyruvate [cytosol]

541. galacturonate transport in via proton symport, periplasmatic (GALURt2rpp)
   D-Galacturonate [cytosol] + H+ [cytosol] <=> D-Galacturonate [periplasm] + H+ [periplasm]

542. D-Galacturonate diffusion extracellular to periplasm (GALURtex)
   D-Galacturonate [extracellular space] <=> D-Galacturonate [periplasm]

543. D-Galactose diffusion extracellular to periplasm (GALtex)
   D-Galactose [extracellular space] <=> D-Galactose [periplasm]

544. D-galactose transport via ABC system, periplasmatic (GALabcpp), EC 3.6.3.17
   ATP [cytosol] + D-Galactose [periplasm] + H2O [cytosol] => ADP [cytosol] + D-Galactose [cytosol] + H+ [cytosol] + phosphate [cytosol]

545. Galactose Transport (Uniport), periplasmatic (GALt1rpp)
   D-Galactose [periplasm] <=> D-Galactose [cytosol]

546. D-Galactose Transport via Proton Symport, periplasmatic (GALt2_2ipp)
   D-Galactose [periplasm] + 2 H+ [periplasm] => D-Galactose [cytosol] + 2 H+ [cytosol]

547. D-Glucosamine diffusion extracellular to periplasm (GAMtex)
   D-Glucosamine [extracellular space] <=> D-Glucosamine [periplasm]

548. D-glucosamine transport via PEP:Pyr PTS, periplasmatic (GAMptspp)
   D-Glucosamine [periplasm] + Phosphoenolpyruvate [cytosol] => D-Glucosamine 6-phosphate [cytosol] + Pyruvate [cytosol]

549. gamma-butyrobetaine transport, periplasmatic (GBBTNtpp)
   gamma-butyrobetaine [cytosol] => gamma-butyrobetaine [periplasm]

550. glucuronide-conjugate of 3-methoxy-acetaminophen diffusion extracellular to periplasm (GLC3MEACPtex)
   glucuronide-conjugate of 3-methoxy-acetaminophen [extracellular space] <=> glucuronide-conjugate of 3-methoxy-acetaminophen [periplasm]

551. Glucuronate transport in via proton symport glucuronide-conjugate of 3-methoxy-acetaminophen, periplasmatic (GLC3MEACPt2pp)
   glucuronide-conjugate of 3-methoxy-acetaminophen [periplasm] + H+ [periplasm] => glucuronide-conjugate of 3-methoxy-acetaminophen [cytosol] + H+ [cytosol]

552. D-gluconate diffusion extracellular to periplasm (GLCNtex)
   D-gluconate [extracellular space] <=> D-gluconate [periplasm]

553. D-gluconate transport via proton symport, reversible, periplasmatic (GLCNt2rpp)
   D-gluconate [periplasm] + H+ [periplasm] <=> D-gluconate [cytosol] + H+ [cytosol]

554. D-glucarate(2-) diffusion extracellular to periplasm (GLCRtex)
   D-glucarate(2-) [extracellular space] <=> D-glucarate(2-) [periplasm]

555. glucarate transport in via proton symport, periplasmatic (GLCRt2pp)
   D-glucarate(2-) [periplasm] + H+ [periplasm] <=> D-glucarate(2-) [cytosol] + H+ [cytosol]

556. D-glucuronate diffusion extracellular to periplasm (GLCURtex)
   D-glucuronate [extracellular space] <=> D-glucuronate [periplasm]

557. glucuronate transport in via proton symport, periplasmatic (GLCURt2rpp)
   D-glucuronate [periplasm] + H+ [periplasm] <=> D-glucuronate [cytosol] + H+ [cytosol]

558. D-glucose diffusion extracellular to periplasm (GLC_Dtex)
   D-glucose [extracellular space] <=> D-glucose [periplasm]

559. D-glucose transport via ABC system, periplasmatic (GLCabcpp), EC 3.6.3.17
   ATP [cytosol] + D-glucose [periplasm] + H2O [cytosol] => ADP [cytosol] + D-glucose [cytosol] + H+ [cytosol] + phosphate [cytosol]

560. D-glucose transport via PEP:Pyr PTS, periplasmatic (GLCptspp)
   D-glucose [periplasm] + Phosphoenolpyruvate [cytosol] => D-Glucose 6-phosphate [cytosol] + Pyruvate [cytosol]

561. L-glutamine diffusion extracellular to periplasm (GLN_Ltex)
   L-glutamine [extracellular space] <=> L-glutamine [periplasm]

562. L-glutamine transport via ABC system, periplasmatic (GLNabcpp), EC 3.6.3.21
   ATP [cytosol] + L-glutamine [periplasm] + H2O [cytosol] => ADP [cytosol] + L-glutamine [cytosol] + H+ [cytosol] + phosphate [cytosol]

563. L-glutamine reversible transport via proton symport, periplasmatic (GLNt2rpp)
   L-glutamine [periplasm] + H+ [periplasm] <=> L-glutamine [cytosol] + H+ [cytosol]

564. Galantamine Glucuronide diffusion extracellular to periplasm (GLTMN_GLCtex)
   Galantamine Glucuronide [extracellular space] <=> Galantamine Glucuronide [periplasm]

565. Glucuronate transport in via proton symport Galantamine Glucuronide, periplasmatic (GLTMN_GLCt2pp)
   Galantamine Glucuronide [periplasm] + H+ [periplasm] => Galantamine Glucuronide [cytosol] + H+ [cytosol]

566. beta-glucuronidase reaction product export Galantamine, periplasmatic (GLTMNtepp)
   Galantamine [cytosol] => Galantamine [periplasm]

567. Galantamine diffusion extracellular to periplasm (GLTMNtex)
   Galantamine [extracellular space] <=> Galantamine [periplasm]

568. L-glutamate diffusion extracellular to periplasm (GLU_Ltex)
   L-glutamate [extracellular space] <=> L-glutamate [periplasm]

569. L-glutamate transport via ABC system, periplasmatic (GLUabcpp), EC 3.6.3.21
   ATP [cytosol] + L-glutamate [periplasm] + H2O [cytosol] => ADP [cytosol] + L-glutamate [cytosol] + H+ [cytosol] + phosphate [cytosol]

570. L-glutamate transport in via proton symport, periplasmatic (GLUt2pp)
   L-glutamate [periplasm] + H+ [periplasm] => L-glutamate [cytosol] + H+ [cytosol]